2-Oxocarboxylic acid metabolism - Svornostia abyssi
KEGG pathway pbaj01210
Organism: Svornostia abyssi (Prokaryotes > Bacteria > Actinomycetota > Svornostia)
Derived from the reference map by orthology, which does not show that the pathway is active here.
Class: Pathway map

[Ornithine biosynthesis, glutamate => ornithine (module M00028, complete in this genome)]
1. L-Glutamate => N-Acetyl-L-glutamate. Acetyl-CoA + L-Glutamate <=> CoA + N-Acetyl-L-glutamate (R00259, EC 2.3.1.1). Catalysed by glutamate N-acetyltransferase / amino-acid N-acetyltransferase: argJ (LRS13_16155).
2. N-Acetyl-L-glutamate => N-Acetyl-L-glutamate 5-phosphate. ATP + N-Acetyl-L-glutamate <=> ADP + N-Acetyl-L-glutamate 5-phosphate (R02649, EC 2.7.2.8). Catalysed by acetylglutamate kinase: argB (LRS13_16160).
3. N-Acetyl-L-glutamate 5-phosphate => N-Acetyl-L-glutamate 5-semialdehyde. N-Acetyl-L-glutamate 5-semialdehyde + Orthophosphate + NADP+ <=> N-Acetyl-L-glutamate 5-phosphate + NADPH + H+ (R03443, EC 1.2.1.38). Catalysed by N-acetyl-gamma-glutamyl-phosphate reductase: argC (LRS13_16150).
4. N-Acetyl-L-glutamate 5-semialdehyde => N-Acetylornithine. N-Acetylornithine + 2-Oxoglutarate <=> N-Acetyl-L-glutamate 5-semialdehyde + L-Glutamate (R02283, EC 2.6.1.11). Catalysed by acetylornithine/N-succinyldiaminopimelate aminotransferase: LRS13_16165.
5. N-Acetylornithine => L-Ornithine. N-Acetylornithine + L-Glutamate <=> L-Ornithine + N-Acetyl-L-glutamate (R02282, EC 2.3.1.35). Catalysed by glutamate N-acetyltransferase / amino-acid N-acetyltransferase: argJ.

[Leucine biosynthesis, 2-oxoisovalerate => 2-oxoisocaproate (module M00432, complete in this genome)]
1. 3-Methyl-2-oxobutanoic acid + Acetyl-CoA => alpha-Isopropylmalate. alpha-Isopropylmalate + CoA <=> Acetyl-CoA + 3-Methyl-2-oxobutanoic acid + H2O (R01213, EC 2.3.3.13). Catalysed by 2-isopropylmalate synthase: LRS13_16490, cimA (LRS13_16570).
2. alpha-Isopropylmalate => (2R,3S)-3-Isopropylmalate. alpha-Isopropylmalate <=> 2-Isopropylmaleate + H2O (R03968, EC 4.2.1.33). Catalysed by 3-isopropylmalate/(R)-2-methylmalate dehydratase large subunit: leuC (LRS13_16530); 3-isopropylmalate/(R)-2-methylmalate dehydratase small subunit: leuD (LRS13_16535). Then: (2R,3S)-3-Isopropylmalate <=> 2-Isopropylmaleate + H2O (R04001, EC 4.2.1.33). Catalysed by 3-isopropylmalate/(R)-2-methylmalate dehydratase large subunit: leuC; 3-isopropylmalate/(R)-2-methylmalate dehydratase small subunit: leuD.
3. (2R,3S)-3-Isopropylmalate => 4-Methyl-2-oxopentanoate. (2R,3S)-3-Isopropylmalate + NAD+ <=> (2S)-2-Isopropyl-3-oxosuccinate + NADH + H+ (R04426, EC 1.1.1.85). Catalysed by 3-isopropylmalate dehydrogenase: leuB (LRS13_16560). Then: 4-Methyl-2-oxopentanoate + CO2 <=> (2S)-2-Isopropyl-3-oxosuccinate (R01652). Non-enzymatic.

[Valine/isoleucine biosynthesis, pyruvate => valine / 2-oxobutanoate => isoleucine (module M00019, partly present)]
1. Pyruvate => (S)-2-Acetolactate. (S)-2-Acetolactate + CO2 <=> 2 Pyruvate (R00226, EC 2.2.1.6). Catalysed by acetolactate synthase I/II/III large subunit: LRS13_00845, LRS13_02655, ilvB (LRS13_16345), LRS13_25120.
2. (S)-2-Acetolactate <=> 3-Hydroxy-3-methyl-2-oxobutanoic acid (R05071, EC 1.1.1.86). Catalysed by ketol-acid reductoisomerase: ilvC (LRS13_16435).
3. 3-Hydroxy-3-methyl-2-oxobutanoic acid => (R)-2,3-Dihydroxy-3-methylbutanoate. (R)-2,3-Dihydroxy-3-methylbutanoate + NADP+ <=> 3-Hydroxy-3-methyl-2-oxobutanoic acid + NADPH + H+ (R04440, EC 1.1.1.86). Catalysed by ketol-acid reductoisomerase: ilvC.
  Alternative to steps 2-3: (S)-2-Acetolactate => (R)-2,3-Dihydroxy-3-methylbutanoate. (R)-2,3-Dihydroxy-3-methylbutanoate + NADP+ <=> (S)-2-Acetolactate + NADPH + H+ (R04439, EC 1.1.1.86). Catalysed by ketol-acid reductoisomerase: ilvC.
4. (R)-2,3-Dihydroxy-3-methylbutanoate => 3-Methyl-2-oxobutanoic acid. (R)-2,3-Dihydroxy-3-methylbutanoate <=> 3-Methyl-2-oxobutanoic acid + H2O (R04441, EC 4.2.1.9). Catalysed by dihydroxy-acid dehydratase: ilvD (LRS13_10485).
5. 3-Methyl-2-oxobutanoic acid <=> L-Valine. L-Valine + 2-Oxoglutarate <=> 3-Methyl-2-oxobutanoic acid + L-Glutamate (R01214, EC 2.6.1.42). Catalysed by branched-chain amino acid aminotransferase: LRS13_03660, LRS13_16565.
6. New starting compound: 2-Oxobutanoate => (S)-2-Aceto-2-hydroxybutanoate. Pyruvate + 2-Oxobutanoate <=> (S)-2-Aceto-2-hydroxybutanoate + CO2 (R08648, EC 2.2.1.6). Catalysed by acetolactate synthase I/II/III large subunit: LRS13_00845, LRS13_02655, ilvB, LRS13_25120.
7. (S)-2-Aceto-2-hydroxybutanoate <=> (R)-3-Hydroxy-3-methyl-2-oxopentanoate (R05069, EC 1.1.1.86). Catalysed by ketol-acid reductoisomerase: ilvC.
8. (R)-3-Hydroxy-3-methyl-2-oxopentanoate => (R)-2,3-Dihydroxy-3-methylpentanoate. (R)-2,3-Dihydroxy-3-methylpentanoate + NADP+ <=> (R)-3-Hydroxy-3-methyl-2-oxopentanoate + NADPH + H+ (R05068, EC 1.1.1.86). Catalysed by ketol-acid reductoisomerase: ilvC.
9. (R)-2,3-Dihydroxy-3-methylpentanoate => (S)-3-Methyl-2-oxopentanoic acid. (R)-2,3-Dihydroxy-3-methylpentanoate <=> (S)-3-Methyl-2-oxopentanoic acid + H2O (R05070, EC 4.2.1.9). Catalysed by dihydroxy-acid dehydratase: ilvD.
10. (S)-3-Methyl-2-oxopentanoic acid <=> L-Isoleucine. L-Isoleucine + 2-Oxoglutarate <=> (S)-3-Methyl-2-oxopentanoic acid + L-Glutamate (R02199, EC 2.6.1.42). Catalysed by branched-chain amino acid aminotransferase: LRS13_03660, LRS13_16565.

[Citrate cycle, first carbon oxidation, oxaloacetate => 2-oxoglutarate (module M00010, partly present)]
1. Oxaloacetate + Acetyl-CoA => Citrate. Citrate + CoA <=> Acetyl-CoA + H2O + Oxaloacetate (R00351, EC 2.3.3.1). Catalysed by citrate synthase: LRS13_02105, LRS13_07290.
2. Citrate => Isocitrate. Citrate <=> cis-Aconitate + H2O (R01325, EC 4.2.1.3). Catalysed by aconitate hydratase A / 2-methylisocitrate dehydratase: LRS13_06860. Then: Isocitrate <=> cis-Aconitate + H2O (R01900, EC 4.2.1.3). Catalysed by aconitate hydratase A / 2-methylisocitrate dehydratase: LRS13_06860. Alternatively: Citrate <=> Isocitrate (R01324, EC 4.2.1.3). Catalysed by aconitate hydratase A / 2-methylisocitrate dehydratase: LRS13_06860.
3. Isocitrate => 2-Oxoglutarate. Reaction R01899 then R00268 or R00267 or R00709. No gene is listed for this step.

[Isoleucine biosynthesis, pyruvate => 2-oxobutanoate (module M00535, partly present)]
1. Pyruvate => (R)-2-Methylmalate. Reaction R07399. No gene is listed for this step.
2. (R)-2-Methylmalate => 2-Methylmaleate. (R)-2-Methylmalate <=> 2-Methylmaleate + H2O (R03896, EC 4.2.1.35). Catalysed by 3-isopropylmalate/(R)-2-methylmalate dehydratase large subunit: leuC; 3-isopropylmalate/(R)-2-methylmalate dehydratase small subunit: leuD.
3. 2-Methylmaleate => D-erythro-3-Methylmalate. 2-Methylmaleate + H2O <=> D-erythro-3-Methylmalate (R03898, EC 4.2.1.35). Catalysed by 3-isopropylmalate/(R)-2-methylmalate dehydratase large subunit: leuC; 3-isopropylmalate/(R)-2-methylmalate dehydratase small subunit: leuD.
4. D-erythro-3-Methylmalate => 2-Oxobutanoate. 2-Oxobutanoate + CO2 + NADH + H+ <=> D-erythro-3-Methylmalate + NAD+ (R00994, EC 1.1.1.85). Catalysed by 3-isopropylmalate dehydrogenase: leuB.

[Further reactions]
  L-Aspartate => 4-Phospho-L-aspartate. ATP + L-Aspartate <=> ADP + 4-Phospho-L-aspartate (R00480, EC 2.7.2.4). Catalysed by aspartate kinase: LRS13_09710.
  4-Phospho-L-aspartate => L-Aspartate 4-semialdehyde. L-Aspartate 4-semialdehyde + Orthophosphate + NADP+ <=> 4-Phospho-L-aspartate + NADPH + H+ (R02291, EC 1.2.1.11). Catalysed by aspartate-semialdehyde dehydrogenase: LRS13_09720.
  2-Oxoglutarate => Succinyl-CoA. 2-Oxoglutarate + CoA + NAD+ <=> Succinyl-CoA + CO2 + NADH + H+ (R08549, EC 1.2.1.105). Catalysed by 2-oxoglutarate dehydrogenase E1 component: LRS13_07110; dihydrolipoyl dehydrogenase: lpdA (LRS13_05150).
  2-Oxoadipate => Glutaryl-CoA. 2-Oxoadipate + CoA + NAD+ <=> Glutaryl-CoA + CO2 + NADH + H+ (R01933, EC 1.2.1.-). Catalysed by dihydrolipoyl dehydrogenase: lpdA.
  2-Oxoadipate <=> L-2-Aminoadipate. L-2-Aminoadipate + 2-Oxoglutarate <=> 2-Oxoadipate + L-Glutamate (R01939, EC 2.6.1.39). Catalysed by 2-aminoadipate transaminase: LRS13_01335, LRS13_03820, LRS13_12830.
  Pyruvate => Acetyl-CoA. Pyruvate + CoA + NAD+ <=> Acetyl-CoA + CO2 + NADH + H+ (R00209, EC 1.2.1.104). Catalysed by pyruvate dehydrogenase E1 component subunit alpha: pdhA (LRS13_05120), LRS13_13665, pdhA (LRS13_18665); pyruvate dehydrogenase E1 component subunit beta: LRS13_05115, LRS13_13670, LRS13_18660; dihydrolipoyl dehydrogenase: lpdA; pyruvate dehydrogenase E2 component (dihydrolipoyllysine-residue acetyltransferase): LRS13_05075, LRS13_13675, LRS13_18655.
  (S)-2-Acetolactate => (R)-Acetoin. (S)-2-Acetolactate <=> (R)-Acetoin + CO2 (R02948, EC 4.1.1.5). Catalysed by acetolactate decarboxylase: budA (LRS13_16060).
  3-Methyl-2-oxobutanoic acid => 2-Methylpropanoyl-CoA. 3-Methyl-2-oxobutanoic acid + CoA + NAD+ <=> 2-Methylpropanoyl-CoA + CO2 + NADH + H+ (R01210, EC 1.2.1.25). Catalysed by dihydrolipoyl dehydrogenase: lpdA.
  2-Oxobutanoate <=> (S)-2-Aminobutanoate. (S)-2-Aminobutanoate + 2-Oxoglutarate <=> 2-Oxobutanoate + L-Glutamate (R10991, EC 2.6.1.42). Catalysed by branched-chain amino acid aminotransferase: LRS13_03660, LRS13_16565.
  (S)-3-Methyl-2-oxopentanoic acid => (S)-2-Methylbutanoyl-CoA. (S)-3-Methyl-2-oxopentanoic acid + CoA + NAD+ <=> (S)-2-Methylbutanoyl-CoA + CO2 + NADH + H+ (R03171, EC 1.2.1.25). Catalysed by dihydrolipoyl dehydrogenase: lpdA.
  alpha-Isopropylmalate => (2R,3S)-3-Isopropylmalate. (2R,3S)-3-Isopropylmalate <=> alpha-Isopropylmalate (R10170, EC 4.2.1.33). Catalysed by 3-isopropylmalate/(R)-2-methylmalate dehydratase large subunit: leuC; 3-isopropylmalate/(R)-2-methylmalate dehydratase small subunit: leuD.
  (2R,3S)-3-Isopropylmalate => 4-Methyl-2-oxopentanoate. (2R,3S)-3-Isopropylmalate + NAD+ <=> 4-Methyl-2-oxopentanoate + CO2 + NADH + H+ (R10052, EC 1.1.1.85). Catalysed by 3-isopropylmalate dehydrogenase: leuB.
  4-Methyl-2-oxopentanoate <=> L-Leucine. L-Leucine + 2-Oxoglutarate <=> 4-Methyl-2-oxopentanoate + L-Glutamate (R01090, EC 2.6.1.42). Catalysed by branched-chain amino acid aminotransferase: LRS13_03660, LRS13_16565.
  4-Methyl-2-oxopentanoate => 3-Methylbutanoyl-CoA. 4-Methyl-2-oxopentanoate + CoA + NAD+ <=> 3-Methylbutanoyl-CoA + CO2 + NADH + H+ (R01651, EC 1.2.1.25). Catalysed by dihydrolipoyl dehydrogenase: lpdA.
  L-Alanine <=> Pyruvate. L-Alanine + Glyoxylate <=> Pyruvate + Glycine (R00369, EC 2.6.1.44, 2.6.1.-). Catalysed by alanine-glyoxylate transaminase / serine-glyoxylate transaminase / serine-pyruvate transaminase: LRS13_07200; 2-aminoadipate transaminase: LRS13_01335, LRS13_03820, LRS13_12830.
  2-(2'-Methylthio)ethylmalic acid <=> 3-(2'-Methylthio)ethylmalic acid (R08620, EC 4.2.1.170). Catalysed by 3-isopropylmalate/(R)-2-methylmalate dehydratase large subunit: leuC.
  Links 2-Oxo-5-methylthiopentanoic acid and Homomethionine. 2-Oxo-5-methylthiopentanoic acid + L-Amino acid <=> Homomethionine + 2-Oxo acid (R08622, EC 2.6.1.-). Catalysed by branched-chain amino acid aminotransferase: LRS13_03660, LRS13_16565.
  2-(3'-Methylthio)propylmalic acid <=> 3-(3'-Methylthio)propylmalic acid (R08624, EC 4.2.1.170). Catalysed by 3-isopropylmalate/(R)-2-methylmalate dehydratase large subunit: leuC.
  Links 2-Oxo-6-methylthiohexanoic acid and Dihomomethionine. 2-Oxo-6-methylthiohexanoic acid + L-Amino acid <=> Dihomomethionine + 2-Oxo acid (R08626, EC 2.6.1.-). Catalysed by branched-chain amino acid aminotransferase: LRS13_03660, LRS13_16565.
  2-(4'-Methylthio)butylmalic acid <=> 3-(4'-Methylthio)butylmalic acid (R08628, EC 4.2.1.170). Catalysed by 3-isopropylmalate/(R)-2-methylmalate dehydratase large subunit: leuC.
  2-(5'-Methylthio)pentylmalic acid <=> 3-(5'-Methylthio)pentylmalic acid (R08634, EC 4.2.1.170). Catalysed by 3-isopropylmalate/(R)-2-methylmalate dehydratase large subunit: leuC.
  2-(6'-Methylthio)hexylmalic acid <=> 3-(6'-Methylthio)hexylmalic acid (R08641, EC 4.2.1.170). Catalysed by 3-isopropylmalate/(R)-2-methylmalate dehydratase large subunit: leuC.
  2-(7'-Methylthio)heptylmalic acid <=> 3-(7'-Methylthio)heptylmalic acid (R08645, EC 4.2.1.170). Catalysed by 3-isopropylmalate/(R)-2-methylmalate dehydratase large subunit: leuC.

[Modules complete in this genome]
  Ornithine biosynthesis, glutamate => ornithine (M00028)
  Leucine biosynthesis, 2-oxoisovalerate => 2-oxoisocaproate (M00432)
  Pyruvate oxidation, pyruvate => acetyl-CoA (M00307)
